# Sulfur relay system - Bartonella sp. A1379B
KEGG pathway bara04122
Organism: Bartonella sp. A1379B (Prokaryotes > Bacteria > Alphaproteobacteria > Bartonella)
Derived from the reference map by orthology, which does not show that the pathway is active here.
Class: Genetic Information Processing > Folding, sorting and degradation

## Interactions and regulation (reference wiring, genes placed by orthology)
BA1379B_004980 [iscS] activates BA1379B_000530 [moeB].

## Genes
BA1379B_004980: cysteine desulfurase [K04487; EC 2.8.1.7]
BA1379B_009390: tRNA (5-methylaminomethyl-2-thiouridylate)-methyltransferase [K00566; EC 2.8.1.13]
BA1379B_000530: Molybdopterin or thiamine biosynthesis adenylyltransferase [K21029; EC 2.7.7.80]
BA1379B_008500: sulfur carrier protein [K03154]
